Organism: Saccharomyces cerevisiae
Category: Metabolic

Summary
The biosynthesis of cardiolipin (CL) begins in the endoplasmic reticulum. Glycerone phosphate interacts with an NADPH resulting in the release of NADP and glycerol 3-phosphate. Glycerol 3-phosphate reacts with glycerol-3-phosphate O-acyltransferase resulting in the release of 1-acyl-sn-glycerol 3-phosphate (lysophosphatidic acid or LysoPA). The resulting compound reacts with an acyl-CoA via lysophosphatidate acyltransferase, resulting in the release of a phosphatidic acid (PA or 1,2-diacyl-sn-glycerol 3-phosphate). Phosphatidic acid is transported to the mitochondrial outer membrane. Once in, it gets transported into the mitochondrial inner membrane. The phosphatidic acid reacts with cytidine triphosphate through a phosphatidate cytidyltransferase resulting in the release of a CDP-diacylglycerol (CDP-DG). The resulting compound reacts with a glycerol 3-phosphate through a CDP-diacylglycerol-glycerol-3-phosphate 3-phosphatidyltransferase resulting in the release of cytidine monophosphate and phosphatidylglycerophosphate (PGP). PGP reacts with phosphatidylglycerophosphatase GEP4 resulting in the release of phosphatidylglycerol (PG). PG reacts with a CDP-DG through a cardiolipin synthase resulting in the release of CL and cytidine monophosphate. Cardiolipin remodelling begins with the removal of an acyl chain to form 1-monolysocardiolipin (1-MLCL) via the lipase Cld1p. This is followed by the enzyme Taz1p transferring an acyl chain from a phospholipid (e.g. phosphatidylcholine) to reform cardiolipin.

Reactions
1. Hydrogen Ion + Glycerone phosphate + NADPH => NADP + Glycerol 3-phosphate
2. (2E)-Hexadecenoyl-CoA + Glycerol 3-phosphate => Coenzyme A + 1-palmitoylglycerol 3-phosphate; catalyst: Glycerol-3-phosphate O-acyltransferase (GPT2, SCT1)
3. Palmityl-CoA + 1-palmitoylglycerol 3-phosphate => Coenzyme A + PA(14:1(11Z)/16:0); catalyst: oleoyl-CoA: lysophosphatidate acyltransferase (LOA1, ALE1, TGL4, SLC1, TGL5)
4. Transport: PA(14:1(11Z)/16:0) [Mitochondrial Outer Membrane] => PA(14:1(11Z)/16:0) [Inner Membrane]; transporter: Ups1/Mdm35p heterodimer (UPS1, MDM35)
5. Transport: PA(14:1(11Z)/16:0) [Endoplasmic Reticulum] => PA(14:1(11Z)/16:0) [Mitochondrial Outer Membrane]; transporter: ERMES COMPLEX (MMM1, MDM12, MDM10, MDM34)
6. PA(14:1(11Z)/16:0) + Cytidine triphosphate + Hydrogen Ion => CDP-DG(14:1(11Z)/16:0) + Pyrophosphate; catalyst: Phosphatidate cytidylyltransferase (CDS1, TAM41); EC 2.7.7.41
7. CDP-DG(14:1(11Z)/16:0) + Glycerol 3-phosphate => Cytidine monophosphate + PGP(14:1(11Z)/16:0) + Hydrogen Ion; catalyst: CDP-diacylglycerol--glycerol-3-phosphate 3-phosphatidyltransferase (PGS1); EC 2.7.8.5
8. Water + PGP(14:1(11Z)/16:0) => PG(14:1(11Z)/16:0) + Phosphate; catalyst: Phosphatidylglycerophosphatase GEP4, mitochondrial (GEP4); EC 3.1.3.27
9. PG(14:1(11Z)/16:0) + CDP-DG(18:0/20:1(13Z)) => Cytidine monophosphate + Hydrogen Ion + CL(14:1(11Z)/16:0/18:0/20:1(13Z)); catalyst: Cardiolipin synthase (CMP-forming) (CRD1); EC 2.7.8.41
10. CL(14:1(11Z)/16:0/18:0/20:1(13Z)) => CL(14:1(11Z)/16:0/18:0/20:1(13Z)) (the change is not specified)
11. CL(14:1(11Z)/16:0/18:0/20:1(13Z)) => 1-MLCL(0:0/16:0/16:0/16:0); catalyst: lipase Cldp1 (CENPK1137D_3078)
12. 1-MLCL(0:0/16:0/16:0/16:0) => 2-MLCL(16:0/16:0/16:0/0:0)
13. 2-MLCL(16:0/16:0/16:0/0:0) => 2-MLCL(16:0/16:0/16:0/0:0) (the change is not specified)
14. 2-MLCL(16:0/16:0/16:0/0:0) => CL(14:1(11Z)/16:0/18:0/20:1(13Z)); catalyst: transacylase Taz1p (CENPK1137D_1833)

Proteins
Glycerol-3-phosphate O-acyltransferase 2 (GPT2, P36148); Glycerol-3-phosphate O-acyltransferase 1 (SCT1, P32784); acyl-CoA:lyso-phospholipid acyltransferase (ALE1, Q08548); Probable 1-acyl-sn-glycerol-3-phosphate acyltransferase (SLC1, P33333); Lipase 4 (TGL4, P36165); Lysophosphatidic acid:oleoyl-CoA acyltransferase 1 (LOA1, Q06508); Lipase 5 (TGL5, Q12043); CDP-diacylglycerol--glycerol-3-phosphate 3-phosphatidyltransferase (PGS1, P25578); Phosphatidate cytidylyltransferase, mitochondrial (TAM41, P53230); Phosphatidylglycerophosphatase GEP4, mitochondrial (GEP4, P38812); Protein UPS1, mitochondrial (UPS1, Q05776); Mitochondrial distribution and morphology protein 34 (MDM34, P53083); Phosphatidate cytidylyltransferase (CDS1, P38221); Mitochondrial distribution and morphology protein 35 (MDM35, O60200); Maintenance of mitochondrial morphology protein 1 (MMM1, P41800); Mitochondrial distribution and morphology protein 10 (MDM10, P18409); Mitochondrial distribution and morphology protein 12 (MDM12, Q92328); Cardiolipin synthase (CMP-forming) (CRD1, Q07560); lipase Cldp1 (CENPK1137D_3078, N1P9W4); transacylase Taz1p (CENPK1137D_1833, N1NWI7)

Metabolites
(2E)-Hexadecenoyl-CoA; 1-MLCL(0:0/16:0/16:0/16:0); 1-palmitoylglycerol 3-phosphate; 2-MLCL(16:0/16:0/16:0/0:0); CDP-DG(14:1(11Z)/16:0); CDP-DG(18:0/20:1(13Z)); CL(14:1(11Z)/16:0/18:0/20:1(13Z)); Coenzyme A; Cytidine monophosphate; Cytidine triphosphate; Glycerol 3-phosphate; Glycerone phosphate; Hydrogen Ion; NADP; NADPH; PA(14:1(11Z)/16:0); PG(14:1(11Z)/16:0); PGP(14:1(11Z)/16:0); Palmityl-CoA; Phosphate; Pyrophosphate; Water

Pathway: Cardiolipin Biosynthesis CL(14:1(11Z)/16:0/18:0/20:1(13Z)) (SMP0009162, PW010020)